Stanieria-Cyanosphaera (paromita98/RECONSTRUCTION-OF-GENOME-SCALE-METABOLIC-MODEL): coenzyme M biosynthesis II
Organism: Stanieria cyanosphaera
7 reactions and 2 genes.

- 2-Oxoglutarate + L-Aspartate ⇌ L-Glutamate + Oxaloacetate in the cytosol. L-Aspartate:2-oxoglutarate aminotransferase (EC 2.6.1.1), encoded by NC_019748_1_1946043_1944889.
- 2-Oxoglutarate + L-Phenylalanine ⇌ L-Glutamate + Phenylpyruvate in the cytosol. L-Phenylalanine:2-oxoglutarate aminotransferase (EC 2.6.1.1, 2.6.1.57, 2.6.1.27), encoded by NC_019748_1_1946043_1944889 or NC_019748_1_3324327_3325463.
- 2-Oxoglutarate + L-Tyrosine ⇌ L-Glutamate + p-hydroxyphenylpyruvate in the cytosol. L-Tyrosine:2-oxoglutarate aminotransferase (EC 2.6.1.1), encoded by NC_019748_1_1946043_1944889 or NC_019748_1_3324327_3325463.
- 2-Oxoglutarate + L-Cysteine ⇌ L-Glutamate + Mercaptopyruvate in the cytosol. L-Cysteine:2-oxoglutarate aminotransferase (EC 2.6.1.1), encoded by NC_019748_1_1946043_1944889.
- 2-Oxoglutarate + L-Cysteate ⇌ L-Glutamate + 3-Sulfopyruvate in the cytosol. L-Cysteate:2-oxoglutarate aminotransferase (EC 2.6.1.1), encoded by NC_019748_1_1946043_1944889.
- 2-Oxoglutarate + 3-Sulfinoalanine ⇌ L-Glutamate + 3-Sulfinopyruvate in the cytosol. 3-Sulfino-L-alanine:2-oxoglutarate aminotransferase (EC 2.6.1.1), encoded by NC_019748_1_1946043_1944889.
- 2-Oxoglutarate + (2S,4R)-2-amino-4-hydroxypentanedioate ⇌ L-Glutamate + (2R)-2-hydroxy-4-oxopentanedioate in the cytosol. L-erythro-4-Hydroxyglutamate:2-oxoglutarate aminotransferase (EC 2.6.1.1), encoded by NC_019748_1_1946043_1944889.